Achromobacter xylosoxidans EHB_G1408 (cristalzucsd/Achromobacter_xylosoxidans): Amino Acid Metabolism
Organism: Achromobacter xylosoxidans
4 reactions.
The model file names no subsystems; reactions are grouped by the subsystem or pathway that their identifiers have in BiGG, VMH, KEGG or MetaCyc, so a group may be only a fragment of its pathway.

1. Aminopeptidase
   H2O + Gly glu L ⇌ L-Glutamate + Glycine  (cytoplasm)

2. Aminopeptidase
   H2O + Gly asn L ⇌ Glycine + L-Asparagine  (cytoplasm)

3. Aminopeptidase
   H2O + Gly pro L → Glycine + L-Proline  (cytoplasm)

4. Aminopeptidase
   H2O + Ala L asp L ⇌ L-Aspartate + L-Alanine  (cytoplasm)